One subsystem of SRR9274983.asm1 (Gibbons-Lab/2021_microbiome_course_data), a genome-scale metabolic model of an organism or community that the file does not name: 8 reactions and 1 gene.
The model file names no subsystems; reactions are grouped by the subsystem or pathway that their identifiers have in BiGG, VMH, KEGG or MetaCyc, so a group may be only a fragment of its pathway.

1. NADH hydratase
   H2O + NADH -> (R)-NADHX  (cytosol)
   Genes: k141_76_39 (can also be spontaneous)

2. NADHX epimerase
   Adenosine 5'-(3-{5-[(2S)-5-carbamoyl-2-hydroxy-3,4-dihydropyridin-1-yl]-5-deoxy-?-D-ribofuranosyl} dihydrogen diphosphate) <-> (R)-NADHX  (cytosol)

3. NADH hydratase
   H2O + NADH -> Adenosine 5'-(3-{5-[(2S)-5-carbamoyl-2-hydroxy-3,4-dihydropyridin-1-yl]-5-deoxy-?-D-ribofuranosyl} dihydrogen diphosphate)  (cytosol)
   Genes: k141_76_39 (can also be spontaneous)

4. NADHX dehydratase
   ADP + Adenosine 5'-(3-{5-[(2S)-5-carbamoyl-2-hydroxy-3,4-dihydropyridin-1-yl]-5-deoxy-?-D-ribofuranosyl} dihydrogen diphosphate) -> AMP + H+ + NADH + Phosphate  (cytosol)

5. NADPH hydratase
   H2O + NADPH -> (R)-NADPHX  (cytosol)
   Genes: k141_76_39 (can also be spontaneous)

6. NADPHX epimerase
   (R)-NADPHX <-> (S)-NADPHX  (cytosol)

7. NADPHX dehydratase
   ADP + (S)-NADPHX -> AMP + H+ + NADPH + Phosphate  (cytosol)

8. NADPH hydratase
   H2O + NADPH -> (S)-NADPHX  (cytosol)
   Genes: k141_76_39 (can also be spontaneous)

Subsystem: Metabolite Repair